Path2Models BMID000000142706: Arachidonic acid metabolism
Organism: Lactococcus lactis subsp. lactis (strain CV56)
2 reactions and 1 gene.
The model assigns no subsystems; reactions are grouped by the KEGG pathway of their KEGG reaction, so a group may be only a fragment of its pathway. Arrows are two-way because the pipeline did not curate directions.

1. Glutathione: 15-HPETE oxidoreductase, EC 1.11.1.9
   15(S)-HPETE(1-) + 2 glutathione <-> glutathione disulfide(2-) + H2O + 15(S)-HETE(1-)  (intracellular)
   Genes: CVCAS_1327

2. Glutathione: 5-HPETE oxidoreductase, EC 1.11.1.9
   2 glutathione + 5(S)-HPTE <-> glutathione disulfide(2-) + H2O + 5-hydroxy-6E,8Z,11Z,14Z-icosatetraenoate  (intracellular)
   Genes: CVCAS_1327